AGORA2 Escherichia coli P0302308 11: Bile acid metabolism
Organism: Escherichia coli P0302308 11
3 reactions.

reaction | equation | compartment | EC | gene rule | PMID
7-alpha-hydroxysteroid dehydrogenase | Cholate + NAD+ <=> 3alpha,12alpha-Dihydroxy-7-oxo-5beta-cholanate + H+ + NADH | cytosol | - | - | -
7-alpha hydroxysteroid dehydrogenase, NAD+ dependent, cholate specific, periplasmatic | Cholate [periplasm] + NAD+ [cytosol] <=> 3alpha,12alpha-Dihydroxy-7-oxo-5beta-cholanate [periplasm] + H+ [cytosol] + NADH [cytosol] | several | - | - | -
7-alpha hydroxysteroid dehydrogenase, NAD+ dependent, chenodeoxycholate specific, periplasmatic | chenodeoxycholate [periplasm] + NAD+ [cytosol] <=> 7-Dehydrochenodeoxycholate [periplasm] + H+ [cytosol] + NADH [cytosol] | several | - | - | -